One subsystem of 1118054.3 (emmamglass/ProbioticsAndWomensHealth), a genome-scale metabolic model of Brevibacillus massiliensis: 39 reactions and 42 genes.
The model file names no subsystems; reactions are grouped by the subsystem or pathway that their identifiers have in BiGG, VMH, KEGG or MetaCyc, so a group may be only a fragment of its pathway.
Gene identifiers with a prefix, such as bbe:BBR47_16670, appear to be sequence matches in KEGG and can belong to other species.

reaction | equation | compartment | EC | gene rule | PMID
Acyl-Coenzyme A Ligase | Palmitate + ATP + CoA => PPi + AMP + H+ + Palmitoyl-CoA | cytosol | 6.2.1.3 | bbe:BBR47_16670 or tvu:AB849_000360 or ccoc:CCON33237_0178 or bli:BL01325 or baco:OXB_0598 or bha:BH2006 or vpn:A21D_02482 or ele:Elen_2879 or bcl:ABC3618 | -
(3R)-3-Hydroxypalmitoyl-[acyl-carrier-protein]:NADP+ oxidoreductase | NADP + R-3-hydroxypalmitoyl-acyl-carrierprotein- + 2 H+ <=> NADPH + 3-oxohexadecanoyl-acp | cytosol | 1.1.1.100, 2.3.1.85, 2.3.1.86 | oca:OCAR_7097 or rqi:C1M55_28485 or bagr:BA6348_12985 or mbas:ALGA_3751 or sri:SELR_07320 or bbe:BBR47_56470 or tvu:AB849_000370 or dwd:DSCW_59060 or bgg:CFK41_03320 or cthm:CFE_0983 or bpum:BW16_06695 or dwd:DSCW_59070 or smy:BJP26_09430 or chrs:EAG08_04425 or pmar:B0X71_18395 or pay:PAU_02901 or sli:Slin_1373 or aad:TC41_0198 or svc:STVA_50930 or bagr:BA6348_13590 | -
3-oxoacyl-[acyl-carrier-protein] synthase | Myristoyl-ACP + Malonyl-acyl-carrierprotein- <=> CO2 + 3-oxohexadecanoyl-acp + ACP | cytosol | 2.3.1.179, 2.3.1.180, 2.3.1.41 | pow:IJ21_33920 or bagr:BA6348_12995 | -
3-oxo-hexanoyl-[acyl-carrier protein] synthase | Butyryl-ACP + Malonyl-acyl-carrierprotein- <=> CO2 + 3-Oxohexanoyl-[acp] + ACP | cytosol | 2.3.1.179, 2.3.1.180, 2.3.1.41 | pow:IJ21_33920 or bagr:BA6348_12995 | -
3-Hydroxyhexanoyl-[Acyl-Carrier Protein] Reductase | D-3-Hydroxyhexanoyl-[acp] + NADP <=> 3-Oxohexanoyl-[acp] + NADPH | cytosol | 1.1.1.100, 2.3.1.85, 2.3.1.86 | oca:OCAR_7097 or rqi:C1M55_28485 or bagr:BA6348_12985 or mbas:ALGA_3751 or sri:SELR_07320 or bbe:BBR47_56470 or tvu:AB849_000370 or dwd:DSCW_59060 or bgg:CFK41_03320 or cthm:CFE_0983 or bpum:BW16_06695 or dwd:DSCW_59070 or smy:BJP26_09430 or chrs:EAG08_04425 or pmar:B0X71_18395 or pay:PAU_02901 or sli:Slin_1373 or aad:TC41_0198 or svc:STVA_50930 or bagr:BA6348_13590 | -
3-oxo-decanoyl-[acyl-carrier protein] synthase | Octanoyl-ACP + Malonyl-acyl-carrierprotein- <=> CO2 + 3-oxodecanoyl-acp + ACP | cytosol | 2.3.1.179, 2.3.1.180, 2.3.1.41 | pow:IJ21_33920 or bagr:BA6348_12995 | -
(3R)-3-Hydroxydecanoyl-[acyl-carrier-protein]:NADP+ oxidoreductase | (R)-3-Hydroxydecanoyl-[acyl-carrier protein] + NADP <=> 3-oxodecanoyl-acp + NADPH + H+ | cytosol | 1.1.1.100, 2.3.1.85, 2.3.1.86 | oca:OCAR_7097 or rqi:C1M55_28485 or bagr:BA6348_12985 or mbas:ALGA_3751 or sri:SELR_07320 or bbe:BBR47_56470 or tvu:AB849_000370 or dwd:DSCW_59060 or bgg:CFK41_03320 or cthm:CFE_0983 or bpum:BW16_06695 or dwd:DSCW_59070 or smy:BJP26_09430 or chrs:EAG08_04425 or pmar:B0X71_18395 or pay:PAU_02901 or sli:Slin_1373 or aad:TC41_0198 or svc:STVA_50930 or bagr:BA6348_13590 | -
Beta-Ketoacyl-Acp Synthetase | Dodecanoyl-ACP + Malonyl-acyl-carrierprotein- <=> CO2 + 3-oxotetradecanoyl-acp + ACP | cytosol | 2.3.1.179, 2.3.1.180, 2.3.1.41 | pow:IJ21_33920 or bagr:BA6348_12995 | -
3-Oxo-Meristoyl-[Acyl-Carrier Protein] Reductase | HMA + NADP <=> 3-oxotetradecanoyl-acp + NADPH | cytosol | 1.1.1.100, 2.3.1.85, 2.3.1.86 | oca:OCAR_7097 or rqi:C1M55_28485 or bagr:BA6348_12985 or mbas:ALGA_3751 or sri:SELR_07320 or bbe:BBR47_56470 or tvu:AB849_000370 or dwd:DSCW_59060 or bgg:CFK41_03320 or cthm:CFE_0983 or bpum:BW16_06695 or dwd:DSCW_59070 or smy:BJP26_09430 or chrs:EAG08_04425 or pmar:B0X71_18395 or pay:PAU_02901 or sli:Slin_1373 or aad:TC41_0198 or svc:STVA_50930 or bagr:BA6348_13590 | -
3-oxo-octanoyl-[acyl-carrier protein] synthase | Hexanoyl-ACP + H+ + Malonyl-acyl-carrierprotein- <=> CO2 + 3-oxooctanoyl-acp + ACP | cytosol | 2.3.1.179, 2.3.1.180, 2.3.1.41 | pow:IJ21_33920 or bagr:BA6348_12995 | -
(3R)-3-Hydroxyoctanoyl-[acyl-carrier-protein]:NADP+ oxidoreductase | (R)-3-Hydroxyoctanoyl-[acyl-carrier protein] + NADP <=> 3-oxooctanoyl-acp + NADPH + H+ | cytosol | 1.1.1.100, 2.3.1.85, 2.3.1.86 | oca:OCAR_7097 or rqi:C1M55_28485 or bagr:BA6348_12985 or mbas:ALGA_3751 or sri:SELR_07320 or bbe:BBR47_56470 or tvu:AB849_000370 or dwd:DSCW_59060 or bgg:CFK41_03320 or cthm:CFE_0983 or bpum:BW16_06695 or dwd:DSCW_59070 or smy:BJP26_09430 or chrs:EAG08_04425 or pmar:B0X71_18395 or pay:PAU_02901 or sli:Slin_1373 or aad:TC41_0198 or svc:STVA_50930 or bagr:BA6348_13590 | -
Acetoacetyl-[Acyl-Carrier Protein] Synthase | Acetyl-ACP + Malonyl-acyl-carrierprotein- <=> CO2 + Acetoacetyl-ACP + ACP | cytosol | 2.3.1.179, 2.3.1.180, 2.3.1.41 | pow:IJ21_33920 or bagr:BA6348_12995 | -
(3R)-3-Hydroxybutanoyl-[acyl-carrier protein]:NADP+ oxidoreductase | (R)-3-Hydroxybutanoyl-[acyl-carrier protein] + NADP <=> Acetoacetyl-ACP + NADPH | cytosol | 1.1.1.100, 2.3.1.85, 2.3.1.86 | oca:OCAR_7097 or rqi:C1M55_28485 or bagr:BA6348_12985 or mbas:ALGA_3751 or sri:SELR_07320 or bbe:BBR47_56470 or tvu:AB849_000370 or dwd:DSCW_59060 or bgg:CFK41_03320 or cthm:CFE_0983 or bpum:BW16_06695 or dwd:DSCW_59070 or smy:BJP26_09430 or chrs:EAG08_04425 or pmar:B0X71_18395 or pay:PAU_02901 or sli:Slin_1373 or aad:TC41_0198 or svc:STVA_50930 or bagr:BA6348_13590 | -
3-oxo-dodecanoyl-[acyl-carrier protein] synthase | Decanoyl-ACP + Malonyl-acyl-carrierprotein- <=> CO2 + 3-oxododecanoyl-acp + ACP | cytosol | 2.3.1.179, 2.3.1.180, 2.3.1.41 | pow:IJ21_33920 or bagr:BA6348_12995 | -
3-Oxo-Dodecanoyl-[Acyl-Carrier Protein] Reductase | D-3-Hydroxydodecanoyl-[acp] + NADP <=> 3-oxododecanoyl-acp + NADPH | cytosol | 1.1.1.100, 2.3.1.85, 2.3.1.86 | oca:OCAR_7097 or rqi:C1M55_28485 or bagr:BA6348_12985 or mbas:ALGA_3751 or sri:SELR_07320 or bbe:BBR47_56470 or tvu:AB849_000370 or dwd:DSCW_59060 or bgg:CFK41_03320 or cthm:CFE_0983 or bpum:BW16_06695 or dwd:DSCW_59070 or smy:BJP26_09430 or chrs:EAG08_04425 or pmar:B0X71_18395 or pay:PAU_02901 or sli:Slin_1373 or aad:TC41_0198 or svc:STVA_50930 or bagr:BA6348_13590 | -
3-Oxoacyl-[Acyl-Carrier-Protein] Synthase Homolog | hexadecanoyl-acp + H+ + Malonyl-acyl-carrierprotein- <=> 3-Oxostearoyl-[acp] + CO2 + ACP | cytosol | 2.3.1.-, 2.3.1.179, 2.3.1.41 | pow:IJ21_33920 or bagr:BA6348_12995 | -
FabD | H+ + Malonyl-CoA + ACP <=> CoA + Malonyl-acyl-carrierprotein- | cytosol | 2.3.1.39, 2.3.1.85, 2.3.1.86 | bbe:BBR47_36260 or bkw:BkAM31D_07955 | -
ACCOACr | ATP + Acetyl-CoA + H2CO3 => Malonyl-CoA + ADP + Phosphate + H+ | cytosol | 6.4.1.2 | bon:A361_09130 or bfm:BP422_06855 or anx:ACH33_08795 or bagr:BA6348_22090 or bfm:BP422_06850 or bagr:BA6348_11820 or bagr:BA6348_22085 | -
C-acyltransferase(decarboxylating, oxoacyl- and enoyl-reducing) | NAD + Myristoyl-ACP <=> (2E)-Tetradecenoyl-[acp] + NADH + 2 H+ | cytosol | 1.3.1.9, 2.3.1.86 | bagr:BA6348_10900 | -
C-acyltransferase(decarboxylating, oxoacyl- and enoyl-reducing and | NADP + Myristoyl-ACP <=> NADPH + 2 H+ + (2E)-Tetradecenoyl-[acp] | cytosol | 1.3.1.10, 2.3.1.85 | bagr:BA6348_10900 | -
Fatty-Acid Synthase | HMA <=> H2O + (2E)-Tetradecenoyl-[acp] | cytosol | 2.3.1.85, 2.3.1.86, 4.2.1.59 | blr:BRLA_c044040 | -
Fatty-Acid Synthase | (R)-3-Hydroxyoctanoyl-[acyl-carrier protein] <=> H2O + (2E)-Octenoyl-[acp] | cytosol | 2.3.1.85, 2.3.1.86, 4.2.1.58 | blr:BRLA_c044040 | -
Enoyl-[Acyl-Carrier-Protein] Reductase (Nadph) (N-C8:0) | (2E)-Octenoyl-[acp] + NADPH + H+ <=> NADP + Octanoyl-ACP | cytosol | 1.3.1.10, 1.3.1.39, 2.3.1.85 | bagr:BA6348_10900 | -
Trans Oct-2-Enoyl-[Acp] Reductase | NAD + Octanoyl-ACP <=> NADH + H+ + (2E)-Octenoyl-[acp] | cytosol | 1.3.1.9, 2.3.1.86 | bagr:BA6348_10900 | -
Fatty-Acid Synthase | D-3-Hydroxyhexanoyl-[acp] <=> H2O + (2E)-Hexenoyl-[acp] | cytosol | 2.3.1.85, 2.3.1.86, 4.2.1.58 | blr:BRLA_c044040 | -
Enoyl-[Acyl-Carrier-Protein] Reductase (Nadph) (N-C6:0) | (2E)-Hexenoyl-[acp] + NADPH + H+ <=> NADP + Hexanoyl-ACP | cytosol | 1.3.1.10, 1.3.1.39, 2.3.1.85 | bagr:BA6348_10900 | -
Trans Hex-2-Enoyl-[Acp]-Reductase | NAD + Hexanoyl-ACP <=> NADH + H+ + (2E)-Hexenoyl-[acp] | cytosol | 1.3.1.9, 2.3.1.86 | bagr:BA6348_10900 | -
Fatty-Acid Synthase | (R)-3-Hydroxydecanoyl-[acyl-carrier protein] <=> H2O + H+ + (2E)-Decenoyl-[acp] | cytosol | 2.3.1.85, 2.3.1.86, 4.2.1.58 | blr:BRLA_c044040 | -
2enoyl-acp reductase (c10:0) | NAD + Decanoyl-ACP <=> (2E)-Decenoyl-[acp] + NADH + 2 H+ | cytosol | 1.3.1.9, 2.3.1.86 | bagr:BA6348_10900 | -
Enoyl-[Acyl-Carrier-Protein] Reductase (Nadph) (N-C10:0) | NADPH + 2 H+ + (2E)-Decenoyl-[acp] <=> NADP + Decanoyl-ACP | cytosol | 1.3.1.10, 2.3.1.85 | bagr:BA6348_10900 | -
Crotonoyl-[Acyl-Carrier-Protein] Hydratase | (R)-3-Hydroxybutanoyl-[acyl-carrier protein] <=> H2O + But-2-enoyl-[acyl-carrier protein] | cytosol | 4.2.1.58 | blr:BRLA_c044040 | -
2enoyl-acp reductase (c4:0) | NAD + Butyryl-ACP <=> But-2-enoyl-[acyl-carrier protein] + NADH + 2 H+ | cytosol | 1.3.1.9, 2.3.1.86 | bagr:BA6348_10900 | -
Enoyl-[Acyl-Carrier-Protein] Reductase (Nadph) (N-C4:0) | NADPH + 2 H+ + But-2-enoyl-[acyl-carrier protein] <=> NADP + Butyryl-ACP | cytosol | 1.3.1.10 | bagr:BA6348_10900 | -
Fatty-Acid Synthase | D-3-Hydroxydodecanoyl-[acp] <=> H2O + (2E)-Dodecenoyl-[acp] | cytosol | 2.3.1.85, 2.3.1.86, 4.2.1.58 | blr:BRLA_c044040 | -
Trans Dodec-2-Enoyl-[Acp] Reductase | NAD + Dodecanoyl-ACP <=> (2E)-Dodecenoyl-[acp] + NADH + 2 H+ | cytosol | 1.3.1.9, 2.3.1.86 | bagr:BA6348_10900 | -
Enoyl-[Acyl-Carrier-Protein] Reductase (Nadph) (N-C12:0) | NADPH + 2 H+ + (2E)-Dodecenoyl-[acp] <=> NADP + Dodecanoyl-ACP | cytosol | 1.3.1.10, 1.3.1.39, 2.3.1.85 | bagr:BA6348_10900 | -
Fatty-Acid Synthase | 2 H+ + R-3-hydroxypalmitoyl-acyl-carrierprotein- <=> H2O + (2E)-Hexadecenoyl-[acp] | cytosol | 2.3.1.85, 2.3.1.86, 4.2.1.61 | blr:BRLA_c044040 | -
Hexadecanoyl-[Acyl-Carrier Protein:Malonyl-Coa | (2E)-Hexadecenoyl-[acp] + NADPH + H+ <=> NADP + hexadecanoyl-acp | cytosol | 1.3.1.10, 2.3.1.85 | bagr:BA6348_10900 | -
2enoyl-acp reductase (c16:0) | NAD + hexadecanoyl-acp <=> NADH + H+ + (2E)-Hexadecenoyl-[acp] | cytosol | 1.3.1.9, 2.3.1.86 | bagr:BA6348_10900 | -

Subsystem: Fatty acid biosynthesis